One subsystem of KBase model GCF_000734015.1, a genome-scale metabolic model of Thermodesulfobacterium commune DSM 2178: 10 reactions.
The model file names no subsystems; reactions are grouped by the subsystem or pathway that their identifiers have in BiGG, VMH, KEGG or MetaCyc, so a group may be only a fragment of its pathway.

1. LPS heptose kinase I (LPS core synthesis)
   ATP + heptosyl-heptosyl-kdo2-lipidA => ADP + 4 H+ + phospho-heptosyl-heptosyl-kdo2-lipidA  (cytosol)

2. heptosyltransferase III (LPS core synthesis)
   ADP-L-glycero-D-manno-heptose + phospho-heptosyl-heptosyl-kdo2-lipidA => ADP + heptosyl-phospho-heptosyl-heptosyl-kdo2-lipidA  (cytosol)

3. LPS heptose kinase II (LPS core synthesis)
   ATP + heptosyl-phospho-heptosyl-heptosyl-kdo2-lipidA => ADP + H+ + phospho-heptosyl-phospho-heptosyl-heptosyl-kdo2-lipidA  (cytosol)

4. 3-deoxy-D-manno-octulosonic acid transferase III (LPS core biosynthesis)
   CMP-KDO + phospho-heptosyl-phospho-heptosyl-heptosyl-kdo2-lipidA => CMP + H+ + kdo-phospho-heptosyl-phospho-heptosyl-heptosyl-kdo2-lipidA  (cytosol)

5. rhamnosyltransferase I (LPS core biosynthesis)
   4 H+ + dTDP-rhamnose + kdo-phospho-heptosyl-phospho-heptosyl-heptosyl-kdo2-lipidA => dTDP + inner core oligosaccharide lipid A  (cytosol)

6. glucosyltransferase I (LPS core synthesis)
   UDP-glucose + inner core oligosaccharide lipid A => UDP + 4 H+ + glucosyl-inner core oligosaccharide lipid A  (cytosol)

7. galactosyltransferase I (LPS core synthesis)
   UDP-glucose + glucosyl-inner core oligosaccharide lipid A => UDP + galactosyl-glucosyl-inner core oligosaccharide lipid A  (cytosol)

8. glucosyltransferase II (LPS core synthesis)
   UDP-glucose + galactosyl-glucosyl-inner core oligosaccharide lipid A => UDP + glucosyl-galactosyl-glucosyl-inner core oligosaccharide lipid A  (cytosol)

9. glucosyltransferase III (LPS core synthesis)
   UDP-glucose + glucosyl-galactosyl-glucosyl-inner core oligosaccharide lipid A => UDP + glucosyl-glucosyl-galactosyl-glucosyl-inner core oligosaccharide lipid A  (cytosol)

10. heptosyltransferase IV (LPS core synthesis)
   ADP-L-glycero-D-manno-heptose + glucosyl-glucosyl-galactosyl-glucosyl-inner core oligosaccharide lipid A => ADP + core oligosaccharide lipid A  (cytosol)

Subsystem: Lipopolysaccharide Biosynthesis / Recycling